Lysine biosynthesis in an organism or community that the file does not name
Subsystem of SRR9220391.asm1 (Gibbons-Lab/2021_microbiome_course_data), a genome-scale metabolic model of an organism or community that the file does not name. It holds 7 reactions and 5 genes.
The model file names no subsystems; reactions are grouped by the subsystem or pathway that their identifiers have in BiGG, VMH, KEGG or MetaCyc, so a group may be only a fragment of its pathway.

1. Dihydrodipicolinate reductase (NADH) reversible (DHDPRx_r), EC 1.3.1.26
   2,3-Dihydrodipicolinate + H+ + NADH -> NAD+ + 2,3,4,5-Tetrahydrodipicolinate  (cytosol)
   Genes: k141_51_106
   MetaNetX MNXR134417

2. L-2,3,4,5-tetrahydrodipicolinate N2-acetyltransferase (THPAT), EC 2.3.1.-, 2.3.1.89
   Acetyl-CoA + H2O + 2,3,4,5-Tetrahydrodipicolinate <-> CoA + N-Acetyl-L-2-amino-6-oxopimelate  (cytosol)
   Genes: k141_110_90
   Rhea 13085, 13086; KEGG R04364; MetaNetX MNXR95864

3. E N-acetyl-L,L-diaminopimelate aminotransferase (ADAPAT), EC 2.6.1.-
   L-Glutamate + N-Acetyl-L-2-amino-6-oxopimelate <-> 2-Oxoglutarate + N6-Acetyl-LL-2,6-diaminoheptanedioate  (cytosol)
   Genes: k141_187_22
   Rhea 25315, 25316; KEGG R04467; MetaNetX MNXR95434

4. AACT
   Acetyl-CoA + 2-Oxoglutarate + H2O + 2 H+ <-> CoA + 2 Hydroxybutane 1 2 4 tricarboxylate C7H7O7  (cytosol)
   Genes: k141_51_63

5. HCITI
   2 Hydroxybutane 1 2 4 tricarboxylate C7H7O7 <-> Homoisocitrate C7H7O7  (cytosol)

6. HICITD
   Homoisocitrate C7H7O7 + NAD+ <-> 2 Oxoadipate + CO2 + 3 H+ + NADH  (cytosol)
   Genes: k141_51_63

7. N-acetyl-L,L-diaminopimelate deacetylase (DAPDA), EC 3.5.1.47
   H2O + N6-Acetyl-LL-2,6-diaminoheptanedioate <-> LL-2,6-Diaminoheptanedioate + Acetate  (cytosol)
   Genes: k141_5_12
   Rhea 20405, 20406; KEGG R02733; MetaNetX MNXR97140

Genes: k141_51_63, k141_187_22, k141_5_12, k141_51_106, k141_110_90